Organism: Homo sapiens
Category: Metabolic

Summary
A triglyceride (TG, triacylglycerol, TAG, or triacylglyceride) is an ester derived from glycerol and three fatty acids. Triglycerides are the main constituents of body fat in humans and other animals, as well as vegetable fat. They are also present in the blood to enable the bidirectional transference of adipose fat and blood glucose from the liver, and are a major component of human skin oils. (Wikipedia) De novo biosynthesis of triglycerides is also known as the phosphatidic acid pathway, and it is mainly associated with the liver and adipose tissue. All membrane-localized enzymes are coloured dark green in the image. First, dihydroxyacetone phosphate (or glycerone phosphate) from glycolysis is used by the cytosolic enzyme glycerol-3-phosphate dehydrogenase [NAD(+)] to synthesize sn-glycerol 3-phosphate. Second, the mitochondrial outer membrane enzyme glycerol-3-phosphate acyltransferase esterifies an acyl-group to the sn-1 position of sn-glycerol 3-phosphate to form 1-acyl-sn-glycerol 3-phosphate (lysophosphatidic acid or LPA). The next three steps are localized to the endoplasmic reticulum membrane. The enzyme 1-acyl-sn-glycerol-3-phosphate acyltransferase converts LPA into phosphatidic acid (1,2-diacyl-sn-glycerol 3-phosphate) by esterifying an acyl-group to the sn-2 position of the glycerol backbone. Next, magnesium-dependent phosphatidate phosphatase catalyzes the conversion of phosphatidic acid into diacylglycerol. Last, the enzyme diacylglycerol O-acyltransferase synthesizes triacylglycerol from diacylglycerol and a fatty acyl-CoA.

Steps
1. NADH + Dihydroxyacetone phosphate + Hydrogen Ion => NAD + Glycerol 3-phosphate; catalysed by Glycerol-3-phosphate dehydrogenase [NAD(+)], cytoplasmic (GPD1)
2. Isodocosanoyl-CoA + Glycerol 3-phosphate => Coenzyme A + LPA(i-22:0/0:0); catalysed by Glycerol-3-phosphate acyltransferase 1, mitochondrial (GPAM)
3. Stearoyl-CoA + LPA(i-22:0/0:0) => Coenzyme A + PA(i-22:0/18:0); catalysed by 1-acyl-sn-glycerol-3-phosphate acyltransferase alpha (AGPAT1)
4. Water + PA(i-22:0/18:0) => DG(i-22:0/18:0/0:0) + Phosphate; catalysed by Phosphatidate phosphatase LPIN1 (LPIN1)
5. Isotetracosanoyl-CoA + DG(i-22:0/18:0/0:0) => Coenzyme A + TG(i-22:0/18:0/i-24:0); catalysed by Diacylglycerol O-acyltransferase 1 (DGAT1)

Linked pathways
Glycolysis via Dihydroxyacetone phosphate

Proteins
Glycerol-3-phosphate acyltransferase 1, mitochondrial (GPAM, Q9HCL2); Glycerol-3-phosphate dehydrogenase [NAD(+)], cytoplasmic (GPD1, P21695); 1-acyl-sn-glycerol-3-phosphate acyltransferase alpha (AGPAT1, Q99943); Diacylglycerol O-acyltransferase 1 (DGAT1, O75907); Phosphatidate phosphatase LPIN1 (LPIN1, Q14693)

Metabolites
Coenzyme A; DG(i-22:0/18:0/0:0); Dihydroxyacetone phosphate; Glycerol 3-phosphate; Hydrogen Ion; Isodocosanoyl-CoA; Isotetracosanoyl-CoA; LPA(i-22:0/0:0); NAD; NADH; PA(i-22:0/18:0); Phosphate; Stearoyl-CoA; TG(i-22:0/18:0/i-24:0); Water

References
PMID 18238778, PMID 21873652, PMID 16214399, PMID 8944226, PMID 24549054, PMID 7772607, PMID 14702039, PMID 17974005

Pathway: De Novo Triacylglycerol Biosynthesis TG(i-22:0/18:0/i-24:0) (SMP0041810, PW042714)